One subsystem of lane122s000603_bin.2.s (franciscozorrilla/soil_auxo), a genome-scale metabolic model of an organism or community that the file does not name: 4 reactions and 3 genes.
The model file names no subsystems; reactions are grouped by the subsystem or pathway that their identifiers have in BiGG, VMH, KEGG or MetaCyc, so a group may be only a fragment of its pathway.

reaction | equation | compartment | EC | gene rule | PMID
Methylglyoxal synthase | Dihydroxyacetone phosphate => Methylglyoxal + Phosphate | cytosol | 4.2.3.3 | none (spontaneous) | -
Aldose reductase (methylglyoxal) | H+ + Methylglyoxal + Nicotinamide adenine dinucleotide phosphate - reduced => Acetol cytosol + Nicotinamide adenine dinucleotide phosphate | cytosol | 1.1.1.- | NODE_70_length_12369_cov_2_422795_7 | -
Lactoylglutathione lyase | Reduced glutathione + Methylglyoxal => (R)-S-Lactoylglutathione | cytosol | 4.4.1.5 | NODE_222_length_5674_cov_2_589244_3 | -
Hydroxyacylglutathione hydrolase | H2O + (R)-S-Lactoylglutathione => Reduced glutathione + H+ + D-Lactate | cytosol | 3.1.2.6 | NODE_57_length_13688_cov_2_163691_5 | -

Subsystem: Methylglyoxal Metabolism